D-Glutamine and D-glutamate metabolism in Eubacterium ventriosum ATCC 27560
Subsystem of . (ModelSEED/MicrobiomeNotebooks), a genome-scale metabolic model of Eubacterium ventriosum ATCC 27560. It holds 3 reactions and 3 genes.
The model file names no subsystems; reactions are grouped by the subsystem or pathway that their identifiers have in BiGG, VMH, KEGG or MetaCyc, so a group may be only a fragment of its pathway.

- ATP + L-Alanine + UDP-MurNAc => ADP + Phosphate + H+ + UDP-N-acetylmuramoyl-L-alanine in the cytosol. UDP-N-acetylmuramate:L-alanine ligase (ADP-forming) (EC 6.3.2.8), encoded by KGLJGB_01335.
- ATP + D-Glutamate + UDP-N-acetylmuramoyl-L-alanine => ADP + Phosphate + H+ + UDP-N-acetylmuramoyl-L-alanyl-D-glutamate in the cytosol. UDP-N-acetylmuramoyl-L-alanine:D-glutamate ligase(ADP-forming) (EC 6.3.2.9), encoded by KGLJGB_09895.
- L-Glutamate <=> D-Glutamate in the cytosol. glutamate racemase (EC 5.1.1.3), encoded by KGLJGB_05535.